LPlantarum (Anna-cell/mimeco): fatty acid biosynthesis initiation (type I)
Organism: an organism or community that the file does not name
35 reactions and 11 genes.

reaction | equation | compartment | EC | gene rule | PMID
Acetyl-CoA:carbon-dioxide ligase (ADP-forming) | ATP + Acetyl-CoA + H2CO3 -> Phosphate + H+ + ADP + Malonyl-CoA | cytosol | 6.4.1.2 | (WP_003640416.1 or WP_003640418.1 or WP_013355226.1 or WP_022637949.1) and WP_003640417.1 | -
Malonyl-CoA:[acyl-carrier-protein] S-malonyltransferase | Malonyl-CoA + ACP -> CoA + Malonyl-acyl-carrierprotein- | cytosol | 2.3.1.86 | WP_003640707.1 | -
Octanoyl-[acyl-carrier protein]:malonyl-[acyl-carrier-protein] C-acyltransferase (decarboxylating) | H+ + Octanoyl-ACP + Malonyl-acyl-carrierprotein- -> CO2 + 3-oxodecanoyl-acp + ACP | cytosol | 2.3.1.179, 2.3.1.41 | WP_003640409.1 or WP_003640707.1 or WP_003644335.1 or WP_013355225.1 | -
(3R)-3-Hydroxydecanoyl-[acyl-carrier-protein]:NADP+ oxidoreductase | H+ + NADPH + 3-oxodecanoyl-acp -> NADP + (R)-3-Hydroxydecanoyl-[acyl-carrier protein] | cytosol | 2.3.1.86 | WP_003640707.1 | -
(3R)-3-Hydroxybutanoyl-[acyl-carrier-protein] hydro-lyase | (R)-3-Hydroxydecanoyl-[acyl-carrier protein] <-> H2O + (2E)-Decenoyl-[acp] | cytosol | 4.2.1.59, 4.2.1.58, 4.2.1.60, 4.2.1.61 | WP_003640408.1 or WP_003640707.1 | -
Decanoyl-[acyl-carrier protein]:malonyl-CoA C-acyltransferase(decarboxylating, oxoacyl- and enoyl-reducing) | H+ + NADH + (2E)-Decenoyl-[acp] -> NAD + Decanoyl-ACP | cytosol | 1.3.1.9 | WP_003640707.1 or WP_003644338.1 | -
Decanoyl-[acyl-carrier protein]:malonyl-[acyl-carrier-protein] C-acyltransferase (decarboxylating) | H+ + Decanoyl-ACP + Malonyl-acyl-carrierprotein- -> CO2 + 3-oxododecanoyl-acp + ACP | cytosol | 2.3.1.179, 2.3.1.41 | WP_003640409.1 or WP_003640707.1 or WP_003644335.1 or WP_013355225.1 | -
(3R)-3-Hydroxydodecanoyl-[acyl-carrier-protein]:NADP+ oxidoreductase | NADP + D-3-Hydroxydodecanoyl-[acp] <-> H+ + NADPH + 3-oxododecanoyl-acp | cytosol | 2.3.1.86 | WP_003640707.1 | -
acetyl-CoA:[acyl-carrier-protein] S-acetyltransferase | Acetyl-CoA + ACP <-> CoA + Acetyl-ACP | cytosol | 2.3.1.180 | WP_003640409.1 or WP_003640707.1 or WP_013355225.1 | -
Acyl-[acyl-carrier-protein]:malonyl-[acyl-carrier-protein] C-acyltransferase (decarboxylating) | H+ + Malonyl-acyl-carrierprotein- + Acetyl-ACP -> CO2 + Acetoacetyl-ACP + ACP | cytosol | 2.3.1.179, 2.3.1.41 | WP_003640409.1 or WP_003640707.1 or WP_003644335.1 or WP_013355225.1 | -
(3R)-3-Hydroxybutanoyl-[acyl-carrier protein]:NADP+ oxidoreductase | NADP + (R)-3-Hydroxybutanoyl-[acyl-carrier protein] <-> H+ + NADPH + Acetoacetyl-ACP | cytosol | 2.3.1.86 | WP_003640707.1 | -
Decanoyl-[acyl-carrier protein]:malonyl-CoA C-acyltransferase(decarboxylating, oxoacyl- and enoyl-reducing and thioester-hydrolysing) | H+ + NADPH + (2E)-Decenoyl-[acp] -> NADP + Decanoyl-ACP | cytosol | 2.3.1.86, 2.3.1.85 | WP_003640707.1 or WP_003644338.1 | -
Tetradecanoyl-[acyl-carrier protein]:malonyl-[acyl-carrier-protein] C-acyltransferase (decarboxylating) | H+ + Myristoyl-ACP + Malonyl-acyl-carrierprotein- -> CO2 + 3-oxohexadecanoyl-acp + ACP | cytosol | 2.3.1.179, 2.3.1.41 | WP_003640409.1 or WP_003640707.1 or WP_003644335.1 or WP_013355225.1 | -
(3R)-3-Hydroxypalmitoyl-[acyl-carrier-protein]:NADP+ oxidoreductase | NADP + R-3-hydroxypalmitoyl-acyl-carrierprotein- <-> H+ + NADPH + 3-oxohexadecanoyl-acp | cytosol | 2.3.1.86 | WP_003640707.1 | -
dodecanoyl-[acyl-carrier-protein]:malonyl-[acyl-carrier-protein] C-acyltransferase (decarboxylating) | H+ + Dodecanoyl-ACP + Malonyl-acyl-carrierprotein- -> CO2 + 3-oxotetradecanoyl-acp + ACP | cytosol | 2.3.1.179, 2.3.1.41 | WP_003640409.1 or WP_003640707.1 or WP_003644335.1 or WP_013355225.1 | -
(3R)-3-Hydroxytetradecanoyl-[acyl-carrier-protein]:NADP+ oxidoreductase | NADP + HMA <-> H+ + NADPH + 3-oxotetradecanoyl-acp | cytosol | 2.3.1.86 | WP_003640707.1 | -
butyryl-[acyl-carrier protein]:malonyl-[acyl-carrier-protein] C-acyltransferase (decarboxylating) | H+ + Butyryl-ACP + Malonyl-acyl-carrierprotein- -> CO2 + 3-Oxohexanoyl-[acp] + ACP | cytosol | 2.3.1.179, 2.3.1.41 | WP_003640409.1 or WP_003640707.1 or WP_003644335.1 or WP_013355225.1 | -
(3R)-3-Hydroxyhexanoyl-[acyl-carrier-protein]:NADP+ oxidoreductase | NADP + D-3-Hydroxyhexanoyl-[acp] <-> H+ + NADPH + 3-Oxohexanoyl-[acp] | cytosol | 2.3.1.86 | WP_003640707.1 | -
hexanoyl-[acyl-carrier protein]:malonyl-[acyl-carrier-protein] C-acyltransferase (decarboxylating) | H+ + Hexanoyl-ACP + Malonyl-acyl-carrierprotein- -> CO2 + 3-oxooctanoyl-acp + ACP | cytosol | 2.3.1.179, 2.3.1.41 | WP_003640409.1 or WP_003640707.1 or WP_003644335.1 or WP_013355225.1 | -
(3R)-3-Hydroxyoctanoyl-[acyl-carrier-protein]:NADP+ oxidoreductase | NADP + (R)-3-Hydroxyoctanoyl-[acyl-carrier protein] <-> H+ + NADPH + 3-oxooctanoyl-acp | cytosol | 2.3.1.86 | WP_003640707.1 | -
Butyryl-[acyl-carrier protein]:malonyl-CoA C-acyltransferase(decarboxylating, oxoacyl- and enoyl-reducing) | H+ + NADH + But-2-enoyl-[acyl-carrier protein] -> NAD + Butyryl-ACP | cytosol | 1.3.1.9 | WP_003640707.1 or WP_003644338.1 | -
Dodecanoyl-[acyl-carrier protein]:malonyl-CoA C-acyltransferase(decarboxylating, oxoacyl- and enoyl-reducing) | H+ + NADH + (2E)-Dodecenoyl-[acp] -> NAD + Dodecanoyl-ACP | cytosol | 1.3.1.9 | WP_003640707.1 or WP_003644338.1 | -
(3R)-3-Hydroxybutanoyl-[acyl-carrier-protein] hydro-lyase | D-3-Hydroxyhexanoyl-[acp] <-> H2O + (2E)-Hexenoyl-[acp] | cytosol | 4.2.1.59, 4.2.1.58, 4.2.1.60, 4.2.1.61 | WP_003640408.1 or WP_003640707.1 | -
Hexanoyl-[acyl-carrier protein]:malonyl-CoA C-acyltransferase(decarboxylating, oxoacyl- and enoyl-reducing) | H+ + NADH + (2E)-Hexenoyl-[acp] -> NAD + Hexanoyl-ACP | cytosol | 1.3.1.9 | WP_003640707.1 or WP_003644338.1 | -
Hexanoyl-[acyl-carrier protein]:oxoacyl- and enoyl-reducing and thioester-hydrolysing) | H+ + NADPH + (2E)-Hexenoyl-[acp] -> NADP + Hexanoyl-ACP | cytosol | 2.3.1.86, 2.3.1.85 | WP_003640707.1 or WP_003644338.1 | -
(3R)-3-Hydroxypalmitoyl-[acyl-carrier-protein] hydro-lyase | R-3-hydroxypalmitoyl-acyl-carrierprotein- <-> H2O + (2E)-Hexadecenoyl-[acp] | cytosol | 4.2.1.59, 4.2.1.58, 4.2.1.60, 4.2.1.61 | WP_003640408.1 or WP_003640707.1 | -
Hexadecanoyl-[acyl-carrier protein]:malonyl-CoA C-acyltransferase(decarboxylating, oxoacyl- and enoyl-reducing) | H+ + NADH + (2E)-Hexadecenoyl-[acp] -> NAD + hexadecanoyl-acp | cytosol | 1.3.1.9 | WP_003640707.1 or WP_003644338.1 | -
Hexadecanoyl-[acyl-carrier protein:malonyl-CoA C-acyltransferase(decarboxylating, oxoacyl- and enoyl-reducing and thioester-hydrolysing) | H+ + NADPH + (2E)-Hexadecenoyl-[acp] -> NADP + hexadecanoyl-acp | cytosol | 2.3.1.86, 2.3.1.85 | WP_003640707.1 or WP_003644338.1 | -
(3R)-3-Hydroxybutanoyl-[acyl-carrier-protein] hydro-lyase | (R)-3-Hydroxyoctanoyl-[acyl-carrier protein] -> H2O + (2E)-Octenoyl-[acp] | cytosol | 4.2.1.59, 4.2.1.58, 4.2.1.60, 4.2.1.61 | WP_003640408.1 or WP_003640707.1 | -
Octanoyl-[acyl-carrier protein]:malonyl-CoA C-acyltransferase(decarboxylating, oxoacyl- and enoyl-reducing) | H+ + NADH + (2E)-Octenoyl-[acp] -> NAD + Octanoyl-ACP | cytosol | 1.3.1.9 | WP_003640707.1 or WP_003644338.1 | -
Octanoyl-[acyl-carrier protein]:malonyl-CoA C-acyltransferase(decarboxylating, oxoacyl- and enoyl-reducing and thioester-hydrolysing) | H+ + NADPH + (2E)-Octenoyl-[acp] -> NADP + Octanoyl-ACP | cytosol | 2.3.1.86, 2.3.1.85 | WP_003640707.1 or WP_003644338.1 | -
(3R)-3-Hydroxypalmitoyl-[acyl-carrier-protein] hydro-lyase | HMA <-> H2O + (2E)-Tetradecenoyl-[acp] | cytosol | 4.2.1.59, 4.2.1.58, 4.2.1.60, 4.2.1.61 | WP_003640408.1 or WP_003640707.1 | -
Tetradecanoyl-[acyl-carrier protein]:malonyl-CoA C-acyltransferase(decarboxylating, oxoacyl- and enoyl-reducing) | H+ + NADH + (2E)-Tetradecenoyl-[acp] -> NAD + Myristoyl-ACP | cytosol | 1.3.1.9 | WP_003640707.1 or WP_003644338.1 | -
Tetradecanoyl-[acyl-carrier protein]:malonyl-CoA C-acyltransferase(decarboxylating, oxoacyl- and enoyl-reducing and thioester-hydrolysing) | H+ + NADPH + (2E)-Tetradecenoyl-[acp] -> NADP + Myristoyl-ACP | cytosol | 2.3.1.86, 2.3.1.85 | WP_003640707.1 or WP_003644338.1 | -
Dodecanoyl-[acyl-carrier protein]: malonyl-CoA C-acyltransferase(decarboxylating, oxoacyl- and enoyl-reducing and thioester-hydrolysing) | H+ + NADPH + (2E)-Dodecenoyl-[acp] -> NADP + Dodecanoyl-ACP | cytosol | 2.3.1.86, 2.3.1.85 | WP_003640707.1 or WP_003644338.1 | -